One subsystem of Gut microbiome atlas model msp_0325, a genome-scale metabolic model of Ruminococcus sp. UNK.MGS-30 (metagenomic species pangenome msp_0325): 17 reactions.
The model file names no subsystems; reactions are grouped by the subsystem or pathway that their identifiers have in BiGG, VMH, KEGG or MetaCyc, so a group may be only a fragment of its pathway.

1. NAD+ phosphohydrolase, EC 3.6.1.22, 3.6.1.9
   H2O + NAD → AMP + Nicotinamide ribonucleotide  (cytosol)

2. ATP:nicotinamide-nucleotide adenylyltransferase, EC 2.7.7.1, 2.7.7.18
   ATP + Nicotinamide ribonucleotide ⇌ NAD + PPi  (cytosol)

3. Nicotinamide-D-ribonucleotide amidohydrolase, EC 3.5.1.42
   H2O + Nicotinamide ribonucleotide → NH3 + Nicotinate ribonucleotide  (cytosol)

4. ATP:nicotinamide-nucleotide adenylyltransferase, EC 2.7.7.1, 2.7.7.18
   ATP + Nicotinate ribonucleotide ⇌ PPi + Deamido-NAD  (cytosol)

5. Deamido-NAD+:L-glutamine amido-ligase (AMP-forming), EC 6.3.5.1
   H2O + ATP + L-Glutamine + Deamido-NAD → NAD + PPi + AMP + L-Glutamate  (cytosol)

6. Deamino-NAD+ nucleotidohydrolase, EC 3.6.1.9, 3.6.1.22
   H2O + Deamido-NAD → AMP + Nicotinate ribonucleotide  (cytosol)

7. Nicotinate D-ribonucleotide phosphohydrolase, EC 3.1.3.5
   H2O + Nicotinate ribonucleotide → Phosphate + H+ + Nicotinate D-ribonucleoside  (cytosol)

8. Nicotinate D-ribonucleoside:orthophosphate ribosyltransferase, EC 2.4.2.1
   Phosphate + Nicotinate D-ribonucleoside ⇌ Niacin + Ribose 1-phosphate  (cytosol)

9. N-Ribosylnicotinamide:orthophosphate ribosyltransferase, EC 2.4.2.1
   Phosphate + N-Ribosylnicotinamide ⇌ Nicotinamide + Ribose 1-phosphate  (cytosol)

10. Nicotinate-nucleotide:pyrophosphate phosphoribosyltransferase, EC 2.4.2.19
   CO2 + PPi + Nicotinate ribonucleotide ⇌ 2 H+ + PRPP + Quinolinate  (cytosol)

11. Nicotinamide ribonucleotide phosphohydrolase, EC 3.1.3.5
   H2O + Nicotinamide ribonucleotide → Phosphate + H+ + N-Ribosylnicotinamide  (cytosol)

12. ATP:NAD+ 2'-phosphotransferase, EC 2.7.1.23
   ATP + NAD → NADP + ADP  (cytosol)

13. NADPH:NAD+ oxidoreductase (B-specific), EC 1.6.1.1, 1.6.1.2
   NAD + NADPH ⇌ NADH + NADP  (cytosol)

14. L-aspartate oxidase, EC 1.4.3.16
   O2 + L-Aspartate → H2O2 + H+ + Iminoaspartate  (cytosol)

15. quinolinate synthase, EC 2.5.1.72
   Glycerone-phosphate + Iminoaspartate → 2 H2O + Phosphate + H+ + Quinolinate  (cytosol)

16. nicotinate:NADP+ 6-oxidoreductase (hydroxylating), EC 1.17.1.5
   NADPH + H+ + 6-Hydroxynicotinate → H2O + NADP + Niacin  (cytosol)

17. 2,3-Dimethylmalate hydro-lyase, EC 4.2.1.85
   2,3-Dimethylmalate ⇌ H2O + Dimethylmaleic acid  (cytosol)

Subsystem: Nicotinate and nicotinamide metabolism